Model Exported from COBRA Toolbox (emilpaulitz/PCM): MetaCyc:TCA cycle variation V (plant)
Organism: Arabidopsis thaliana
5 reactions and 9 genes.

1. (S)-malate:NAD+ oxidoreductase (decarboxylating), EC 1.1.1.38, 1.1.1.39
   Nicotinamide adenine dinucleotide + Malate => Nicotinamide adenine dinucleotide - reduced + CO2, carbon dioxide + Pyruvate  (chloroplast)
   Rhea 12653, 12654; KEGG R00214; MetaNetX MNXR101446
   Note: Imported from aragem model, gpr from Uniprot

2. (S)-malate hydro-lyase (fumarate-forming), EC 4.2.1.2
   Malate <=> H2O, water + Fumarate  (chloroplast)
   Genes: A0A178U603
   Rhea 12460, 12461; KEGG R01082; MetaNetX MNXR99705
   Note: Imported from aragem model, gpr from Uniprot

3. acetyl-CoA:oxaloacetate C-acetyltransferase (thioester-hydrolysing), EC 2.3.3.1, 2.3.3.3, 2.3.3.5, 2.3.3.16
   H2O, water + [FA0705] CoA 2:0 [Acetyl coenzyme A] + Oxaloacetate => Coenzyme A + H+, proton + Citrate  (chloroplast)
   Genes: lcl_JAAGAX010000013.1_prot_KAF2293667.1_2477
   Rhea 16845, 16846; KEGG R00351; MetaNetX MNXR190844

4. citrate hydro-lyase (cis-aconitate-forming), EC 4.2.1.3
   Citrate <=> H2O, water + cis-Aconitate  (chloroplast)
   Genes: lcl_JAAGAX010000006.1_prot_KAF2312456.1_358 or lcl_JAAGAX010000008.1_prot_KAF2306305.1_2359
   Rhea 10228, 10229; KEGG R01325; MetaNetX MNXR154367

5. 2-oxoglutarate:NAD+ 2-oxidoreductase (CoA-succinylating);, EC 1.2.1.105
   Nicotinamide adenine dinucleotide + Coenzyme A + alpha-Ketoglutarate, 2-Oxoglutarate => Nicotinamide adenine dinucleotide - reduced + CO2, carbon dioxide + Succinyl-CoA  (chloroplast)
   Genes: GRMZM2G152958_T02.CDS or GRMZM2G152958_T01.CDS or GRMZM2G145595_T02.CDS or GRMZM2G145595_T01.CDS or GRMZM2G073774_T01.CDS
   Rhea 27786, 27787; KEGG R08549; MetaNetX MNXR190634
   Note: Evidence and GPR from Uniprot or BRENDA